Gut microbiome atlas model msp_0086: Reactions with no subsystem (part 2 of 3)
Organism: [Clostridium] symbiosum (metagenomic species pangenome msp_0086)
523 reactions.

- Glycerol-3-phosphate + fa12coa → CoA + 1-anteisoheptadecanoyl-sn-glycerol 3-phosphate in the cytosol. anteisoheptadecanoyl-glycerol-3-phosphate O-acyltransferase (EC 2.3.1.15), no gene assigned.
- fa12coa + 1-anteisoheptadecanoyl-sn-glycerol 3-phosphate → CoA + 1,2-dianteisoheptadecanoyl-sn-glycerol 3-phosphate in the cytosol. anteisoheptadecanoyl-1-acylglycerol-3-phosphate O-acyltransferase (EC 2.3.1.51), no gene assigned.
- Glycerol-3-phosphate + fa1coa → CoA + 1-isotetradecanoyl-sn-glycerol 3-phosphate in the cytosol. isotetradecanoyl-glycerol-3-phosphate O-acyltransferase (EC 2.3.1.15), no gene assigned.
- fa1coa + 1-isotetradecanoyl-sn-glycerol 3-phosphate → CoA + 1,2-diisotetradecanoyl-sn-glycerol 3-phosphate in the cytosol. isotetradecanoyl-1-acylglycerol-3-phosphate O-acyltransferase (EC 2.3.1.51), no gene assigned.
- Glycerol-3-phosphate + fa3coa → CoA + 1-isopentadecanoyl-sn-glycerol 3-phosphate in the cytosol. isopentadecanoyl-glycerol-3-phosphate O-acyltransferase (EC 2.3.1.15), no gene assigned.
- fa3coa + 1-isopentadecanoyl-sn-glycerol 3-phosphate → CoA + 1,2-diisopentadecanoyl-sn-glycerol 3-phosphate in the cytosol. isopentadecanoyl-1-acylglycerol-3-phosphate O-acyltransferase (EC 2.3.1.51), no gene assigned.
- Glycerol-3-phosphate + fa4coa → CoA + 1-anteisopentadecanoyl-sn-glycerol 3-phosphate in the cytosol. anteisopentadecanoyl-glycerol-3-phosphate O-acyltransferase (EC 2.3.1.15), no gene assigned.
- fa4coa + 1-anteisopentadecanoyl-sn-glycerol 3-phosphate → CoA + 1,2-dianteisopentadecanoyl-sn-glycerol 3-phosphate in the cytosol. anteisopentadecanoyl-1-acylglycerol-3-phosphate O-acyltransferase (EC 2.3.1.51), no gene assigned.
- Glycerol-3-phosphate + fa6coa → CoA + 1-isohexadecanoyl-sn-glycerol 3-phosphate in the cytosol. isohexadecanoyl-glycerol-3-phosphate O-acyltransferase (EC 2.3.1.15), no gene assigned.
- fa6coa + 1-isohexadecanoyl-sn-glycerol 3-phosphate → CoA + 1,2-diisohexadecanoyl-sn-glycerol 3-phosphate in the cytosol. isohexadecanoyl-1-acylglycerol-3-phosphate O-acyltransferase (EC 2.3.1.51), no gene assigned.
- ATP + CoA + H+ + ocdca → PPi + AMP + strcoa in the cytosol. fatty-acid-CoA ligase (octadecanoate transport via vectoral Co-A coupling) (EC 6.2.1.3), no gene assigned.
- strcoa + 1-octadecanoyl-sn-glycerol 3-phosphate → CoA + 1,2-dioctadecanoyl-sn-glycerol 3-phosphate in the cytosol. stearoyl-1-acylglycerol-3-phosphate O-acyltransferase (EC 2.3.1.51), no gene assigned.
- ATP + CoA + H+ + hexadecenoate → PPi + AMP + Hexadecenoyl-CoA in the cytosol. fatty-acid-CoA ligase (hexadecenoate transport via vectoral Co-A coupling) (EC 6.2.1.3), no gene assigned.
- Myristoyl-CoA + 1-tetradecanoyl-sn-glycerol 3-phosphate → CoA + 1,2-ditetradecanoyl-sn-glycerol 3-phosphate in the cytosol. myristoyl-1-acylglycerol-3-phosphate O-acyltransferase (EC 2.3.1.51), no gene assigned.
- ATP + CoA + H+ + octadecenoate → PPi + AMP + Octadecenoyl-CoA in the cytosol. fatty-acid-CoA ligase (octadecenoate transport via vectoral Co-A coupling) (EC 6.2.1.3), no gene assigned.
- H2O + 1-tetradec-7-enoyl-sn-glycerol 3-phosphate → H+ + Glycerol-3-phosphate + tetradecenoate in the cytosol. Lysophospholipase L1 (2-acylglycerophosphotidate, n-C14:1) (periplasm) (EC 3.1.1.5), no gene assigned.
- ATP + CoA + H+ + tetradecenoate → PPi + AMP + Tetradecenoyl-CoA in the cytosol. fatty-acid-CoA ligase (tetradecenoate transport via vectoral Co-A coupling) (EC 6.2.1.3), no gene assigned.
- Dodecanoyl-ACP + 1-dodecanoyl-sn-glycerol 3-phosphate → ACP + 1,2-didodecanoyl-sn-glycerol 3-phosphate in the cytosol. 1-tetradecanoyl-sn-glycerol 3-phosphate O-acyltransferase (n-C12:0) (EC 2.3.1.51), no gene assigned.
- H2O + 1-dodecanoyl-sn-glycerol 3-phosphate → H+ + Glycerol-3-phosphate + ddca in the cytosol. Lysophospholipase L1 (2-acylglycerophosphotidate, n-C12:0) (periplasm) (EC 3.1.1.5), no gene assigned.
- ATP + CoA + H+ + ddca → PPi + AMP + Lauroyl-CoA in the cytosol. fatty-acid-CoA ligase (dodecanoate transport via vectoral Co-A coupling) (EC 6.2.1.3), no gene assigned.
- H2O + Glycerone-phosphate → Phosphate + H+ + Glycerone in the cytosol. Glycerone phosphate phosphohydrolase (alkaline optimum) (EC 3.1.3.1), no gene assigned.
- 2 S + Dethiobiotin → BIOT + H2S in the cytosol. Dethiobiotin:sulfur sulfurtransferase (EC 2.8.1.6), no gene assigned.
- ATP + H+ + BIOT + Apo-[acetyl-CoA carboxylase] → PPi + AMP + Holo-[acetyl-CoA carboxylase] in the cytosol. Biotin:apo-[acetyl-CoA:carbondioxide ligase (ADP-forming)] ligase (EC 6.3.4.15), no gene assigned.
- NADH + Dulcose → NAD + 3 H+ + Galactose in the cytosol. D-Galactose:NAD+ 1-oxidoreductase (EC 1.1.1.21), no gene assigned.
- beta D-Galactose ⇌ Galactose in the cytosol. aldose-1-epimerase (EC 5.1.3.3), no gene assigned.
- NADPH + Dulcose → NADP + 3 H+ + Galactose in the cytosol. D-Galactose:NADP+ 1-oxidoreductase (EC 1.1.1.21), no gene assigned.
- H2O + sn-glycero-3-Phospho-1-inositol → Glycerol-3-phosphate + L-Inositol in the cytosol. sn-Glycero-3-phospho-1-inositol glycerophosphohydrolase (EC 3.1.4.44, 3.1.4.46), no gene assigned.
- 5-10-Methylenetetrahydrofolate + FADH2 ⇌ FAD + 5-Methyltetrahydrofolate in the cytosol. 5-Methyltetrahyfrofolate:(acceptor) oxidoreductase (EC 1.5.1.20, 1.7.99.5), no gene assigned.
- H2O + S-Ribosylhomocysteine → D-Ribose + Homocysteine in the cytosol. S-(5-deoxy-D-ribos-5-yl)-L-homocysteine homocysteine-lyase (EC 4.4.1.21), no gene assigned.
- H2O + Nebularine ⇌ D-Ribose + Purine in the cytosol. N-D-ribosylpurine ribohydrolase (EC 3.2.2.1), no gene assigned.
- Phosphate + H+ + Nebularine ⇌ Purine + Ribose 1-phosphate in the cytosol. Purine nucleoside:orthophosphate ribosyltransferase (EC 2.4.2.1), no gene assigned.
- Phosphate + N-D-Ribosylpyrimidine ⇌ Pyrimidine + Ribose 1-phosphate in the cytosol. Pyrimidine-nucleoside:orthophosphate alpha-D-ribosyltransferase (EC 2.4.2.2), no gene assigned.
- Citrate ⇌ Isocitrate in the cytosol. citrate hydro-lyase (EC 4.2.1.3), no gene assigned.
- ATP + CELB → ADP + cellobiose 6-phoshate in the cytosol. ATP:cellobiose 6-phosphotransferase (EC 2.7.1.85), no gene assigned.
- H2O + N-Acyl-D-glutamate → Carboxylic acid + D-Glutamate in the cytosol. N-Acyl-D-glutamate amidohydrolase (EC 3.5.1.82), no gene assigned.
- H2O + Lactose-6-phosphate → Phosphate + H+ + LACT in the cytosol. Lactose 6-phosphate galactohydrolase (EC 3.2.1.23), no gene assigned.
- H2O + LACT → D-Glucose + Galactose in the cytosol. Lactose galactohydrolase (EC 3.2.1.108, 3.2.1.23), no gene assigned.
- Maltose + Maltohexaose ⇌ D-Glucose + Maltoheptaose in the cytosol. Amylomaltase (maltohexaose) (EC 2.4.1.25), no gene assigned.
- ATP + D-Glucose → ADP + beta-D-Glucose 6-phosphate in the cytosol. Glucokinase (EC 2.7.1.2), no gene assigned.
- H2O + alpha-Methyl-D-glucoside ⇌ D-Glucose + Methanol in the cytosol. beta-glucosidase (methyl-alpha-D-glucoside) (EC 3.2.1.21), no gene assigned.
- H2O + beta-Methylglucoside ⇌ D-Glucose + Methanol in the cytosol. beta-glucosidase (EC 3.2.1.21), no gene assigned.
- H2O2 + Methanol → 2 H2O + Formaldehyde in the cytosol. Hydorogen-peroxide:hydrogen-peroxide oxidoreductase (EC 1.11.1.6, 1.11.1.7), no gene assigned.
- H2O + Protein glutamate methyl ester ⇌ H+ + Methanol + Protein glutamate in the cytosol. Protein-L-glutamate-O4-methyl-ester acylhydrolase (EC 3.1.1.61), no gene assigned.
- S-Adenosyl-L-methionine + Protein glutamate → S-Adenosyl-homocysteine + Protein glutamate methyl ester in the cytosol. S-Adenosyl-L-methionine:protein-L-glutamate O-methyltransferase (EC 2.1.1.80), no gene assigned.
- NADH + H+ + 2-Butenoate → NAD + Butyrate in the cytosol. butanoate:NAD+ delta2-oxidoreductase (EC 1.3.1.31), no gene assigned.
- NAD + Dihydrolipoamide ⇌ NADH + H+ + Lipoamide in the cytosol. Dihydrolipoamide:NAD+ oxidoreductase (EC 1.8.1.4), no gene assigned.
- H+ + Tartrate → CO2 + Glycerate in the cytosol. (R,R)-Tartrate carboxy-lyase (EC 4.1.1.73), no gene assigned.
- H2O + N-Acetyl-O-acetylneuraminate → Acetate + H+ + Neu5Ac in the cytosol. N-Acyl-O-acetylneuraminate O-acetylesterase (EC 3.1.1.53), no gene assigned.
- NADH + H+ + 3-Oxo-2-methylpropanoate → NAD + 3-Hydroxyisobutyrate in the cytosol. 3-Hydroxy-2-methylpropanoate:NAD+ oxidoreductase (EC 1.1.1.31, 1.1.1.35), no gene assigned.
- Succinyl-CoA + Meglutol ⇌ Succinate + HMG-CoA in the cytosol. succinyl-CoA:3-hydroxy-3-methylglutarate CoA-transferase (EC 2.8.3.13), no gene assigned.
- H2O + Pyrimidine 5'-nucleotide → 3 H+ + ribose-5-phosphate + Pyrimidine in the cytosol. Pyrimidine-5'-nucleotide phosphoribo(deoxyribo)hydrolase (EC 3.2.2.10), no gene assigned.
- NADPH + H+ + 5-Dehydroshikimate → NADP + Shikimate in the cytosol. Shikimate:NADP+ 5-oxidoreductase (EC 1.1.1.25), no gene assigned.
- H2O + Allantoin → H+ + Allantoate in the cytosol. Allantoin amidohydrolase (EC 3.5.2.5), no gene assigned.
- 2 H2O + 2 H+ + Allantoate → CO2 + 2 NH3 + Ureidoglycolate in the cytosol. allantoate amidohydrolase (EC 3.5.3.9), no gene assigned.
- H2O + L-Arabinono-1,5-lactone → H+ + L-Arabinonate in the cytosol. L-Arabinono-1,5-lactone lactonohydrolase (EC 3.1.1.17), no gene assigned.
- NADH + H+ + 2-Oxopropanal → NAD + Lactaldehyde in the cytosol. Lactaldehyde:NAD+ 1-oxidoreductase (EC 1.1.1.21), no gene assigned.
- NADPH + H+ + Lactaldehyde → NADP + 1,2-Propanediol in the cytosol. Propane-1,2-diol:NAD+ 1-oxidoreductase (EC 1.1.1.21), no gene assigned.
- H2O + 3-Lysolecithin → Carboxylic acid + H+ + Glycerophosphocholine in the cytosol. 2-Acyl-sn-glycero-3-phosphocholine acylhydrolase (EC 3.1.1.5), no gene assigned.
- H2O + Oleate → (R)-10-Hydroxystearate in the cytosol. (R)-10-Hydroxystearate 10-hydro-lyase (EC 4.2.1.53), no gene assigned.
- dTDPglucose ⇌ dTDP-galactose in the cytosol. dTDPglucose 4-epimerase (EC 5.1.3.2), no gene assigned.
- 2-Oxo-3-hydroxyisovalerate → ALCTT in the cytosol. 2-Acetolactate methylmutase (EC 5.4.99.3, 1.1.1.86), no gene assigned.
- H2O + 3'-Ribonucleotide → Phosphate + H+ + Ribonucleoside in the cytosol. 3'-Ribonucleotide phosphohydrolase (EC 3.1.3.6), no gene assigned.
- (2R,3S)-2,3-Dimethylmalate ⇌ H2O + Dimethylmaleic acid in the cytosol. (2R,3S)-2,3-dimethylmalate hydro-lyase (dimethylmaleate-forming) (EC 4.2.1.85), no gene assigned.
- H2O + O2 + 2,5-Dihydroxypyridine → Formate + 2 H+ + Maleamate in the cytosol. 2,5-Dihydroxypyridine:oxygen 5,6-oxidoreductase (EC 1.13.11.9), no gene assigned.
- H2O + Formyl-L-methionyl peptide ⇌ Formate + H+ + Methionyl peptide in the cytosol. Formyl-L-methionyl peptide amidohydrolase (EC 3.5.1.88), no gene assigned.
- H2O + 2',3'-Cyclic nucleotide → Nucleoside 3'-phosphate in the cytosol. Nucleoside-2',3'-cyclic-phosphate 3'-nucleotidohydrolase (EC 3.1.4.16), no gene assigned.
- H2O + Galactosylglycerol → Glycerol + Galactose in the cytosol. Galactosylglycerol galactohydrolase (EC 3.2.1.23), no gene assigned.
- NAD + (S,S)-2,3-Butanediol ⇌ NADH + H+ + (S)-Acetoin in the cytosol. (S,S)-Butane-2,3-diol:NAD+ oxidoreductase (EC 1.1.1.76), no gene assigned.
- H2O + Digalactosylceramide → Galactose + Cerebroside in the cytosol. Digalactosylceramide galactohydrolase (EC 3.2.1.22), no gene assigned.
- H2O + N-Acetylmuramoyl-Ala ⇌ L-Alanine + N-Acetyl-D-muramoate in the cytosol. N-Acetylmuramoyl-Ala amidohydrolase (EC 3.5.1.28), no gene assigned.
- L-Alanine + GSH ⇌ Cys-Gly + 5-L-Glutamyl-L-alanine in the cytosol. g-glutamyltransferase (EC 2.3.2.2), no gene assigned.
- H2O + N-Acetylmuramoyl-Ala ⇌ L-Alanine + N-Acetylmuramate in the cytosol. N-Acetylmuramoyl-Ala amidohydrolase (EC 3.5.1.28), no gene assigned.
- H2O + Globoside → N-Acetyl-D-chondrosamine + Trihexosylceramide in the cytosol. Trihexosylceramide N-acetylhexosaminohydrolase (EC 3.2.1.52), no gene assigned.
- 3-Phospho-D-erythronate ⇌ H2O + Phosphoenol-4-deoxy-3-tetrulosonate in the cytosol. 3-Phospho-D-erythronate hydro-lyase (EC 4.2.1.11), no gene assigned.
- NADP + Phosphate + L-Glutamate1-semialdehyde ⇌ NADPH + L-Glutamyl 1-phosphate in the cytosol. (S)-4-Amino-5-oxopentanoate:NADP+ 5-oxidoreductase (EC 1.2.1.41), no gene assigned.
- NADH + H+ + Androstanolone → NAD + Androstan-3alpha,17beta-diol in the cytosol. Androstan-3alpha,17beta-diol:NAD+ oxidoreductase (EC 1.1.1.53), no gene assigned.
- H2O + 1-Alkenylglycerophosphocholine → H+ + Glycerophosphocholine + Alkenate in the cytosol. 1-(1-Alkenyl)-sn-glycero-3-phosphocholine acylhydrolase (EC 3.1.1.5), no gene assigned.
- UDP-galactose + N-Acetyllactosamine ⇌ UDP + alpha-D-Galactosyl-1,3-beta-D-galactosyl-1,4-N-acetyl-D-glucosamine in the cytosol. UDPgalactose:beta-D-galactosyl-1,4-N-acetyl-D-glucosamine (EC 2.4.1.87), no gene assigned.
- FADH2 + 3alpha,7alpha-Dihydroxy-5beta-cholest-24-enoyl-CoA → FAD + 3alpha,7alpha-Dihydroxy-5beta-cholestanoyl-CoA in the cytosol. rxn03129 (EC 1.3.99.-), no gene assigned.
- FADH2 + 3alpha,7alpha,12alpha-Trihydroxy-5beta-cholest-24-enoyl-CoA → FAD + 3alpha,7alpha,12alpha-Trihydroxy-5beta-cholestanoyl-CoA in the cytosol. rxn03148 (EC 1.3.99.-), no gene assigned.
- UDP-galactose + beta-D-Galactosyl-beta-1,4-N-acetyl-D-glucosaminylglycopeptide ⇌ UDP + alpha-D-Galactosyl-1,3-D-galactosylbeta-1,4-N-acetyglucosaminyl- glycopeptide in the cytosol. UDPgalactose:beta-D-galactosyl-beta-1,4-N-acetyl-D-glucosaminyl- (EC 2.4.1.87), no gene assigned.
- H2O + ATP + Selenomethionine ⇌ Phosphate + PPi + Se-Adenosylselenomethionine in the cytosol. ATP:L-methione S-adenosyltransferase (EC 2.5.1.6), no gene assigned.
- NADPH + H+ + GDP-4-oxo-L-rhamnose → NADP + GDP-L-rhamnose in the cytosol. dTDP-6-deoxy-L-mannose:NADP+ 4-oxidoreductase (EC 1.1.1.133), no gene assigned.
- NAD + 5beta-Cholestane-3alpha,7alpha,26-triol ⇌ NADH + H+ + 3alpha,7alpha-Dihydroxy-5beta-cholestan-26-al in the cytosol. rxn03282 (EC 1.1.1.1), no gene assigned.
- H2O + Se-Adenosylselenohomocysteine ⇌ Adenosine + Selenohomocysteine in the cytosol. Se-Adenosylselenohomocysteine hydrolase (EC 3.3.1.1), no gene assigned.
- 2 H2O + 4 H+ + Bilirubin-bisglucuronoside → 2 Glucuronate + D-Urobilinogen in the cytosol. Bilirubin beta-diglucuronide glucuronosohydrolase (EC 3.2.1.31), no gene assigned.
- 2 H2O + 6 H+ + Bilirubin-bisglucuronoside + Donor ⇌ 2 Glucuronate + D-Urobilinogen + Oxidized donor in the cytosol. Bilirubin beta-diglucuronide glucuronosohydrolase (EC 1.-.-.-, 3.2.1.31), no gene assigned.
- H2O2 + Donor ⇌ 2 H2O + Oxidized donor in the cytosol. donor:hydrogen-peroxide oxidoreductase (EC 1.11.1.7, 1.11.1.16), no gene assigned.
- ATP + NH3 + Undecaprenyl-diphospho-N-acetylmuramoyl--N-acetylglucosamine-L-ala-D-glu-meso-2-6-diaminopimeloyl-D-ala-D-ala → ADP + Phosphate + H+ + Undecaprenyl-diphospho-N-acetylmuramoyl-(N-acetylglucosamine)-L-alanyl-D-glutaminyl-meso-2,6-diaminopimeloyl-D-alanyl-D-alanine in the cytosol. Undecaprenyl-diphospho-N-acetylmuramoyl-(N-acetylglucosamine)- (EC 6.3.1.2), no gene assigned.
- H2O + GA1 → Galactose + GA2 in the cytosol. Gal-beta1->3GalNAc-beta1->4Gal-beta1->4Glc-beta1->1'Cer (EC 3.2.1.23), no gene assigned.
- H2O + GA2 → N-Acetyl-D-chondrosamine + LacCer in the cytosol. beta-D-Galactosyl-1,4-beta-D-glucosylceramide (EC 3.2.1.52), no gene assigned.
- H2O + GQ1 → Neu5Ac + GT1b in the cytosol. Acylneuraminyl hydrolase (EC 3.2.1.18), no gene assigned.
- H2O + GT1b → Neu5Ac + GD1b in the cytosol. rxn03467 (EC 3.2.1.18), no gene assigned.
- trans-3-Chloro-2-propene-1-ol → 2 H+ + 3-Chloroallyl aldehyde in the cytosol. rxn03548 (EC 1.1.1.1), no gene assigned.
- cis-3-Chloro-2-propene-1-ol → 2 H+ + 3-Chloroallyl aldehyde in the cytosol. rxn03549 (EC 1.1.1.1), no gene assigned.
- H2O + 2-Hydroxy-5-methyl-cis,cis-muconic semialdehyde → Formate + H+ + 2-Oxohex-trans-4-enoate in the cytosol. 2-Hydroxy-5-methyl-cis,cis-muconic semialdehyde formylhydrolase (EC 3.7.1.9), no gene assigned.
- Phosphate + H+ + Lacto-N-biose ⇌ N-Acetyl-D-glucosamine + D-Galactose 1-phosphate in the cytosol. beta-D-Galactopyranosyl-(13)-N-acetyl-D-hexosamine:phosphate (EC 2.4.1.211), no gene assigned.
- H2O + D-Galactose 1-phosphate → Phosphate + H+ + Galactose in the cytosol. D-galactose 1-phosphatase (EC 3.1.3.10), no gene assigned.
- Isopentenyldiphosphate + all-trans-Hexaprenyl diphosphate → PPi + all-trans-Heptaprenyl diphosphate in the cytosol. trans-hexaprenyltranstransferase (EC 2.5.1.30), no gene assigned.
- ATP + DKH ⇌ ADP + DKHP in the cytosol. ATP:5-dehydro-2-deoxy-D-gluconate 6-phosphotransferase (EC 2.7.1.92), no gene assigned.
- NADP + (S)-3-Sulfolactate ⇌ NADPH + H+ + 3-Sulfopyruvate in the cytosol. (R)-2-Hydroxyacid:NADP+ oxidoreductase (EC 1.1.1.272), no gene assigned.
- NADH + 2 O2 + 2 NO → NAD + H+ + 2 Nitrate in the cytosol. nitric oxide, NAD(P)H2:oxygen oxidoreductase (EC 1.14.12.17), no gene assigned.
- NADPH + 2 O2 + 2 NO → NADP + H+ + 2 Nitrate in the cytosol. nitric oxide, NADPH2:oxygen oxidoreductase (EC 1.14.12.17), no gene assigned.
- S-Adenosyl-L-methionine + trans-Aconitate → S-Adenosyl-homocysteine + (E)-3-(Methoxycarbonyl)pent-2-enedioate in the cytosol. S-adenosyl-L-methionine:(E)-prop-1-ene-1,2,3-tricarboxylate (EC 2.1.1.144), no gene assigned.
- NADPH + H+ + Dehydroferreirin ⇌ NADP + Ferreirin in the cytosol. ferreirin:NADP+ oxidoreductase (EC 1.3.1.45), no gene assigned.
- NADPH + H+ + GDP-4-keto-6-L-deoxygalactose → NADP + GDP-L-fucose in the cytosol. rxn04866 (EC 1.1.1.271), no gene assigned.
- NADH + H+ + L-Sorbose → NAD + L-Iditol in the cytosol. L-iditol:NAD+ 2-oxidoreductase (EC 1.1.1.14), no gene assigned.
- NADPH + H+ + CoA-disulfide → NADP + 2 CoA in the cytosol. CoA:NADP+ oxidoreductase (EC 1.8.1.14), no gene assigned.
- Isopentenyldiphosphate + all trans Decaprenyl diphosphate → PPi + Bactoprenyl diphosphate in the cytosol. di-trans,poly-cis-decaprenyl-diphosphate:isopentenyl-diphosphate (EC 2.5.1.31), no gene assigned.
- Undecaprenyl-diphospho-N-acetylmuramoyl--N-acetylglucosamine-L-ala-D-glu-meso-2-6-diaminopimeloyl-D-ala-D-ala + two linked disacharide pentapeptide murein units (uncrosslinked, middle of chain) ⇌ Bactoprenyl diphosphate + three linked disacharide pentapeptide murein units (uncrosslinked, middle of chain) in the cytosol. murein polymerizing transglycosylase 2 (three linked units), no gene assigned.
- three linked disacharide pentapeptide murein units (uncrosslinked, middle of chain) ⇌ 2 D-Alanine + three disacharide linked murein units (pentapeptide crosslinked tetrapeptide (A2pm->D-ala) tetrapeptide corsslinked tetrapeptide (A2pm->D-ala)) (middle of chain) in the cytosol. murein crosslinking transpeptidase 1A:(A2pm->D-ala) (periplasm), no gene assigned.
- H2O + two disacharide linked murein units, pentapeptide crosslinked tetrapeptide (A2pm->D-ala) (middle of chain) ⇌ D-Alanine + two disacharide linked murein units, tetrapeptide corsslinked tetrapeptide (A2pm->D-ala) (middle of chain) in the cytosol. murein D,D-carboxypeptidase (murein5px4p) (periplasm) (EC 3.4.16.4), no gene assigned.
- H2O + three disacharide linked murein units (pentapeptide crosslinked tetrapeptide (A2pm->D-ala) tetrapeptide corsslinked tetrapeptide (A2pm->D-ala)) (middle of chain) ⇌ D-Alanine + three disacharide linked murein units (tetrapeptide crosslinked tetrapeptide (A2pm->D-ala) & tetrapeptide corsslinked tetrapeptide (A2pm->D-ala)) (middle of chain) in the cytosol. murein D,D-carboxypeptidase (murein5px4px4p) (periplasm) (EC 3.4.16.4), no gene assigned.
- H2O + two linked disacharide pentapeptide murein units (uncrosslinked, middle of chain) ⇌ D-Alanine + two linked disacharide pentapeptide and tetrapeptide murein units (uncrosslinked, middle of chain) in the cytosol. murein D,D-carboxypeptidase (murein5p5p) (periplasm) (EC 3.4.16.4), no gene assigned.
- H2O + two linked disacharide pentapeptide and tetrapeptide murein units (uncrosslinked, middle of chain) ⇌ D-Alanine + two linked disacharide tetrapeptide murein units (uncrosslinked, middle of chain) in the cytosol. murein D,D-carboxypeptidase (murein5p4p) (periplasm) (EC 3.4.16.4), no gene assigned.
- H2O + two linked disacharide pentapeptide and tripeptide murein units (uncrosslinked, middle of chain) ⇌ D-Alanine + two linked disacharide tetrapeptide and tripeptide murein units (uncrosslinked, middle of chain) in the cytosol. murein D,D-carboxypeptidase (murein5p3p) (periplasm) (EC 3.4.16.4), no gene assigned.
- H2O + two linked disacharide tetrapeptide murein units (uncrosslinked, middle of chain) ⇌ D-Alanine + two linked disacharide tetrapeptide and tripeptide murein units (uncrosslinked, middle of chain) in the cytosol. murein L,D-carboxypeptidase (murein4p4p) (periplasm) (EC 3.4.17.13), no gene assigned.
- H2O + two linked disacharide tetrapeptide and tripeptide murein units (uncrosslinked, middle of chain) ⇌ D-Alanine + two linked disacharide tripeptide murein units (uncrosslinked, middle of chain) in the cytosol. murein L,D-carboxypeptidase (murein4p3p) (periplasm) (EC 3.4.17.13), no gene assigned.
- H2O + two disacharide linked murein units, pentapeptide crosslinked tetrapeptide (A2pm->D-ala) (middle of chain) ⇌ two linked disacharide pentapeptide and tetrapeptide murein units (uncrosslinked, middle of chain) in the cytosol. murein D,D-endopeptidase (murein5px4p) (periplasm), no gene assigned.
- H2O + 5'-Ribonucleotide → Phosphate + H+ + Ribonucleoside in the cytosol. 5'-ribonucleotide phosphohydrolase (EC 3.1.3.5), no gene assigned.
- NADPH + H+ + L-Sorbose → NADP + Sorbitol in the cytosol. D-glucitol:NADP+ oxidoreductase (EC 1.1.1.289), no gene assigned.
- H2O + O2 + Prenyl-L-cysteine → H2O2 + L-Cysteine + Prenal in the cytosol. S-prenyl-L-cysteine:oxygen oxidoreductase (EC 1.8.3.5), no gene assigned.
- ATP + CoA + H+ + fa1 → PPi + AMP + fa1coa in the cytosol. FACOAL140(ISO) (EC 6.2.1.3), no gene assigned.
- ATP + CoA + H+ + fa4 → PPi + AMP + fa4coa in the cytosol. FACOAL150(anteiso) (EC 6.2.1.3), no gene assigned.
- ATP + CoA + H+ + fa3 → PPi + AMP + fa3coa in the cytosol. FACOAL150(ISO) (EC 6.2.1.3), no gene assigned.
- ATP + CoA + H+ + fa6 → PPi + AMP + fa6coa in the cytosol. FACOAL160(ISO) (EC 6.2.1.3), no gene assigned.
- ATP + CoA + H+ + fa12 → PPi + AMP + fa12coa in the cytosol. FACOAL170(anteiso) (EC 6.2.1.3), no gene assigned.
- ATP + CoA + H+ + fa11 → PPi + AMP + fa11coa in the cytosol. FACOAL170(ISO) (EC 6.2.1.3), no gene assigned.
- H2O2 + 2 Cl- + 2 RH ⇌ 2 H2O + 2 RCl in the cytosol. Chloride:hydrogen-peroxide oxidoreductase (EC 1.11.1.10), no gene assigned.
- H2O + Dinucleotide → 2 Mononucleotide in the cytosol. Dinucleotide nucleotidohydrolase (EC 3.6.1.9), no gene assigned.
- H2O + Acyl-CoA → CoA + Carboxylic acid + H+ in the cytosol. Acyl-CoA hydrolase (EC 3.1.2.18, 3.1.2.19, 3.1.2.20), no gene assigned.
- H2O + Acyl phosphate → Phosphate + Carboxylic acid + 2 H+ in the cytosol. Acyl phosphate phosphohydrolase (EC 3.6.1.7), no gene assigned.
- H2O + 3-Acylpyruvate → Pyruvate + Carboxylic acid + H+ in the cytosol. 3-Acylpyruvate acylhydrolase (EC 3.7.1.5), no gene assigned.
- NADH + H+ + Ketone → NAD + Secondary alcohol in the cytosol. Secondary_alcohol:NAD+ oxidoreductase (EC 1.1.1.1), no gene assigned.
- H2O + Phosphate monoester → Phosphate + Alcohol + H+ in the cytosol. Orthophosphoric-monoester phosphohydrolase (alkaline optimum) (EC 3.1.3.1, 3.1.3.2), no gene assigned.
- 2 S-Adenosyl-L-methionine + S + Dethiobiotin → 2 L-Methionine + BIOT + 2 5'-Deoxyadenosine in the cytosol. Dethiobiotin:sulfur sulfurtransferase (EC 2.8.1.6), no gene assigned.
- S-Adenosyl-L-methionine + Dihydroflavodoxin + [Formate C-acetyltransferase]-glycine ⇌ L-Methionine + 5'-Deoxyadenosine + Flavodoxin semiquinone + [Formate C-acetyltransferase]-glycin-2-yl radical in the cytosol. Formate acetyltransferase-glycine (EC 1.97.1.4), no gene assigned.
- 2 NADH + H+ + L-Histidine → H2O + 2 NAD + L-Histidinal in the cytosol. L-Histidinal:NAD+ oxidoreductase (EC 1.1.1.23), no gene assigned.
- 2 H2O + Lecithin → 2 Carboxylic acid + 2 H+ + Glycerophosphocholine in the cytosol. 2-Lysophosphatidylcholine acylhydrolase (EC 3.1.1.5), no gene assigned.
- O2 + (S)-2-Hydroxyacid → H2O2 + 2-Oxo acid in the cytosol. (S)-2-Hydroxy-acid:oxygen 2-oxidoreductase (EC 1.1.3.15), no gene assigned.
- NADH + NH3 + 2-Oxo acid → H2O + NAD + alpha-Amino acid in the cytosol. rxn05778 (EC 1.4.1.1, 1.4.1.2, 1.4.1.3, 1.4.1.4, 1.4.1.5, 1.4.1.7, 1.4.1.8, 1.4.1.9, 1.4.1.10, 1.4.1.12, 1.4.1.15, 1.4.1.19, 1.4.1.20), no gene assigned.
- NADPH + NH3 + 2-Oxo acid → H2O + NADP + alpha-Amino acid in the cytosol. rxn05779 (EC 1.4.1.1, 1.4.1.2, 1.4.1.3, 1.4.1.4, 1.4.1.5, 1.4.1.7, 1.4.1.8, 1.4.1.9, 1.4.1.10, 1.4.1.12, 1.4.1.15, 1.4.1.19, 1.4.1.20), no gene assigned.
- (2R,3S)-2,3-Dimethylmalate → Pyruvate + Propionate in the cytosol. 2,3-Dimethylmalate pyruvate-lyase (EC 4.1.3.32), no gene assigned.
- H2O + Triglyceride → Carboxylic acid + H+ + 1,2-Diacyl-sn-glycerol in the cytosol. triacylglycerol acylhydrolase (EC 3.1.1.3, 3.1.1.34, 3.1.1.79), no gene assigned.
- H2O + 1,2-Diacyl-sn-glycerol → Carboxylic acid + H+ + 2-Glyceride in the cytosol. 1,2-Diacyl-sn-glycerol acylhydrolase (EC 3.1.1.3), no gene assigned.
- NADH + H+ + trans-2,3-Dehydroacyl-[acyl-carrier protein] → NAD + Acyl-[acyl-carrier protein] in the cytosol. acyl-[acyl-carrier-protein]:NAD+ oxidoreductase (EC 1.3.1.9), no gene assigned.
- NADH + H+ + Q → NAD + QH2 in the cytosol. NADH:ubiquinone oxidoreductase (EC 1.6.5.3), no gene assigned.
- Q + Reduced electron-transferring flavoprotein ⇌ QH2 + Electron-transferring flavoprotein in the cytosol. Electron-transferring-flavoprotein:ubiquinone oxidoreductase (EC 1.5.5.1), no gene assigned.
- H2O + 1-Haloalkane ⇌ H+ + 1-Alcohol + Halide in the cytosol. 1-Haloalkane halidohydrolase (EC 3.8.1.5), no gene assigned.
- H2O + (S)-2-Haloacid ⇌ 2 H+ + Halide + (R)-2-Hydroxyacid in the cytosol. (S)-2-haloacid halidohydrolase (EC 3.8.1.2, 3.8.1.10), no gene assigned.
- H2O + Protein glutamine → NH3 + Protein glutamate in the cytosol. Protein glutamine amidohydrolase (EC 3.5.1.44), no gene assigned.
- UDP-N-acetylglucosamine + 1-Phosphatidyl-myo-inositol ⇌ UDP + N-Acetyl-D-glucosaminylphosphatidylinositol in the cytosol. UDP-N-acetyl-D-glucosamine:phosphatidylinositol (EC 2.4.1.198), no gene assigned.
- UDP-galactose + beta-D-Galactosyl-1,4-N-acetyl-D-glucosaminyl-R ⇌ UDP + alpha-D-Galactosyl-1,3-beta-D-galactosyl-1,4-N-acetyl-D- glucosaminyl-R in the cytosol. UDPgalactose:beta-D-galactosyl-1,4-N-acetyl-D-glucosaminide (EC 2.4.1.87), no gene assigned.
- S-Adenosyl-L-methionine + DNA adenine → S-Adenosyl-homocysteine + H+ + DNA 6-methylaminopurine in the cytosol. rxn06285 (EC 2.1.1.72), no gene assigned.
- tRNA uridine → tRNA pseudouridine in the cytosol. tRNA-uridine uracilmutase (EC 5.4.99.12), no gene assigned.
- H2O + alpha-L-Fucoside → Alcohol + L-Fucose in the cytosol. alpha-L-fucoside fucohydrolase (EC 3.2.1.51), no gene assigned.
- (R)-3-Hydroxyacyl-CoA ⇌ H2O + cis-2,3-Dehydroacyl-CoA in the cytosol. (3R)-3-Hydroxyacyl-CoA hydro-lyase (EC 4.2.1.17), no gene assigned.
- S-Adenosyl-L-methionine + Phospholipid olefinic fatty acid → S-Adenosyl-homocysteine + H+ + Phospholipid cyclopropane fatty acid in the cytosol. S-Adenosyl-L-methionine:unsaturated-phospholipid methyltransferase (EC 2.1.1.79), no gene assigned.
- H2O + ADP-D-ribosyl-[dinitrogen reductase] ⇌ ADP-D-ribose + [Dinitrogen reductase] in the cytosol. ADP-D-ribosyl-[dinitrogen reductase] ADPribosylhydrolase (EC 3.2.2.24), no gene assigned.
- H2O + GM3 → Neu5Ac + LacCer in the cytosol. rxn06394 (EC 3.2.1.18), no gene assigned.
- Base Q + tRNA guanine → H+ + Guanine + tRNA queuine in the cytosol. tRNA-guanine:queuine tRNA-ribosyltransferase (EC 2.4.2.29), no gene assigned.
- H2O + Monoamide of a dicarboxylic acid → NH3 + Dicarboxylate in the cytosol. Monoamide of a dicarboxylic acid amidohydrolase (EC 3.5.1.3), no gene assigned.
- H2O + Monocarboxylic acid amide → NH3 + Carboxylic acid in the cytosol. Monocarboxylic acid amide amidohydrolase (EC 3.5.1.4), no gene assigned.
- NAD + Protein dithiol → NADH + H+ + Protein disulfide in the cytosol. NADH:protein-disulfide oxidoreductase (EC 1.8.1.8), no gene assigned.
- NADP + Protein dithiol ⇌ NADPH + H+ + Protein disulfide in the cytosol. NADPH:protein-disulfide oxidoreductase (EC 1.8.1.8), no gene assigned.
- H2O + S-(2-Hydroxyacyl)glutathione → GSH + 2-Hydroxy carboxylate in the cytosol. S-(2-Hydroxyacyl)glutathione hydrolase (EC 3.1.2.6), no gene assigned.
- 2 GSH + 2 H+ + Arsenate ⇌ H2O + Oxidized glutathione + Arsenite in the cytosol. arsenate reductase (EC 1.20.4.1), no gene assigned.
- NADH + H+ + Oxidized glutathione → NAD + 2 GSH in the cytosol. glutathione:NAD+ oxidoreductase (EC 1.8.1.7), no gene assigned.
- H+ + Amino acid + (5-L-Glutamyl)-peptide ⇌ Peptide + 5-L-Glutamyl amino acid in the cytosol. (5-Glutamyl)-peptide:amino-acid 5-glutamyltransferase (EC 2.3.2.2), no gene assigned.
- H+ + Se-Methylselenocysteine + (5-L-Glutamyl)-peptide ⇌ 5-L-Glutamyl-Se-methylselenocysteine + Peptide in the cytosol. (5-Glutamyl)-peptide:amino-acid 5-glutamyltransferase (EC 2.3.2.2), no gene assigned.
- H2O + N-Substituted aminoacyl-tRNA → H+ + tRNA + N-Substituted amino acid in the cytosol. Aminoacyl-tRNA aminoacylhydrolase (EC 3.1.1.29), no gene assigned.
- H2O + DGDG → Galactose + MGDG in the cytosol. Digalactosyl-diacylglycerol galactohydrolase (EC 3.2.1.22), no gene assigned.
- UDP-N-acetylglucosamine + N-Acetyl-D-glucosaminyldiphosphodolichol ⇌ UDP + Chitobiosyldiphosphodolichol in the cytosol. UDP-N-acetyl-D-glucosamine:N-acetyl-D-glucosaminyl diphosphodolichol (EC 2.4.1.141), no gene assigned.
- H2O + GD1a → Neu5Ac + GM1 in the cytosol. rxn06760 (EC 3.2.1.18), no gene assigned.
- H2O + GM1 → Galactose + GM2 in the cytosol. D-Galactosyl-N-acetyl-D-galactosaminyl-(N-acetylneuraminyl)-D- (EC 3.2.1.23), no gene assigned.
- H2O + GM2 → Neu5Ac + GA2 in the cytosol. rxn06752 (EC 3.2.1.18), no gene assigned.
- H2O + Cyanoglycoside → D-Glucose + Cyanohydrin in the cytosol. Cyanoglycoside glucohydrolase (EC 3.2.1.21), no gene assigned.
- cis-3-Chloro-2-propene-1-ol → 2 H+ + cis-3-Chloroallyl aldehyde in the cytosol. rxn06889 (EC 1.1.1.1), no gene assigned.
- 2 H+ + O2- + Reduced rubredoxin ⇌ H2O2 + Oxidized rubredoxin in the cytosol. rubredoxin:superoxide oxidoreductase (EC 1.15.1.2), no gene assigned.
- H2O + H+ + N-Carbamoyl-L-amino acid ⇌ CO2 + NH3 + L-Amino acid in the cytosol. N-carbamoyl-L-amino acid amidohydrolase (EC 3.5.1.87), no gene assigned.
- H2O + Amide → NH3 + Carboxylic acid in the cytosol. rxn07056 (EC 3.5.1.1, 3.5.1.2, 3.5.1.3, 3.5.1.4, 3.5.1.5, 3.5.1.6, 3.5.1.12, 3.5.1.19, 3.5.1.20, 3.5.1.29, 3.5.1.30, 3.5.1.35, 3.5.1.38, 3.5.1.42, 3.5.1.43, 3.5.1.44), no gene assigned.
- NH3 + Amide → H2O + H+ + Amidines in the cytosol. rxn07059 (EC 3.5.3.5, 3.5.3.6, 3.5.3.9, 3.5.3.12, 3.5.3.13), no gene assigned.
- NADH + H+ + Chinone → NAD + Quinol in the cytosol. NADH:quinone oxidoreductase (EC 1.6.5.2), no gene assigned.
- AMP + Riboflavin cyclic-4',5'-phosphate → FAD in the cytosol. FAD AMP-lyase (cyclic-FMN-forming) (EC 4.6.1.15), no gene assigned.
- 2 GTP ⇌ 2 PPi + cdiGMP in the cytosol. rxn07846 (EC 4.6.1.-), no gene assigned.
- NADPH + H+ + 3-oxo-cis-dodec-5-enoyl-[acyl-carrier protein] → NADP + (R)-3-hydroxy-cis-dodec-5-enoyl-[acyl-carrier protein] in the cytosol. 3-oxoacyl-[acyl-carrier-protein] reductase (n-C12:1) (EC 1.1.1.100), no gene assigned.
- NADPH + H+ + 3-oxo-cis-myristol-7-eoyl-[acyl-carrier protein] → NADP + (R)-3-hydroxy-cis-myristol-7-eoyl-[acyl-carrier protein] in the cytosol. 3-oxoacyl-[acyl-carrier-protein] reductase (n-C14:1) (EC 1.1.1.100), no gene assigned.
- NADPH + H+ + 3-oxo-cis-palm-9-eoyl-[acyl-carrier protein] → NADP + (R)-3-hydroxy-cis-palm-9-eoyl-[acyl-carrier protein] in the cytosol. 3-oxoacyl-[acyl-carrier-protein] reductase (n-C16:1) (EC 1.1.1.100), no gene assigned.